KBase model GCF_001558935.1: Ubiquinone and other terpenoid-quinone biosynthesis
Organism: Citrobacter amalonaticus
16 reactions and 18 genes.
The model file names no subsystems; reactions are grouped by the subsystem or pathway that their identifiers have in BiGG, VMH, KEGG or MetaCyc, so a group may be only a fragment of its pathway.

1. L-Tyrosine:2-oxoglutarate aminotransferase (rxn00527_c0), EC 2.6.1.1, 2.6.1.5, 2.6.1.57
   2-Oxoglutarate + L-Tyrosine ⇌ L-Glutamate + p-hydroxyphenylpyruvate  (cytosol)
   Genes: (AL524_RS18125 and AL524_RS20815) or AL524_RS05205 or AL524_RS11920

2. chorismate pyruvate-lyase (4-hydroxybenzoate-forming) (rxn00966_c0), EC 4.1.3.40
   Chorismate → Pyruvate + 4-Hydroxybenzoate  (cytosol)
   Genes: AL524_RS05135

3. all-trans-octaprenyl-diphosphate:4-hydroxybenzoate 3-octaprenyltransferase (rxn03893_c0), EC 2.5.1.-, 2.5.1.39
   4-Hydroxybenzoate + Farnesylfarnesylgeraniol → PPi + H+ + 3-Octaprenyl-4-hydroxybenzoate  (cytosol)

4. 3-octaprenyl-4-hydroxybenzoate carboxy-lyase (rxn03393_c0), EC 4.1.1.-
   H+ + 3-Octaprenyl-4-hydroxybenzoate → CO2 + 2-Octaprenylphenol  (cytosol)
   Genes: AL524_RS03720 or AL524_RS08155 or AL524_RS10665

5. rxn03394 (rxn03394_c0), EC 1.14.13.-
   NADPH + O2 + H+ + 2-Octaprenylphenol → H2O + NADP + 2-Octaprenyl-6-hydroxyphenol  (cytosol)
   Genes: AL524_RS03690

6. S-adenosyl-L-methionine:3-(all-trans-octaprenyl)benzene-1,2-diol 2-O-methyltransferase (rxn03395_c0), EC 2.1.1.222
   S-Adenosyl-L-methionine + 2-Octaprenyl-6-hydroxyphenol ⇌ S-Adenosyl-homocysteine + H+ + 2-Octaprenyl-6-methoxyphenol  (cytosol)
   Genes: AL524_RS11030

7. 3-demethylubiquinone-9 3-o-methyltransferase (rxn11946_c0), EC 2.1.1.64
   S-Adenosyl-L-methionine + 2-Octaprenyl-3-methyl-5-hydroxy-6-methoxy-1,4-benzoquinone ⇌ S-Adenosyl-homocysteine + H+ + Ubiquinone-8  (cytosol)
   Genes: AL524_RS11030

8. Chorismate hydroxymutase (rxn01258_c0), EC 5.4.4.2, 5.4.99.6
   Chorismate ⇌ Isochorismate  (cytosol)
   Genes: AL524_RS10870 or AL524_RS19865 or AL524_RS10870

9. 2-succinyl-5-enolpyruvyl-6-hydroxy-3-cyclohexene-1-carboxylate synthase (rxn11702_c0), EC 2.2.1.9
   2-Oxoglutarate + H+ + Isochorismate → CO2 + 2-Succinyl-5-enolpyruvyl-6-hydroxy-3-cyclohexene-1-carboxylate  (cytosol)
   Genes: AL524_RS10875

10. 2-succinyl-6-hydroxy-2,4-cyclohexadiene-1-carboxylate synthase (rxn11703_c0), EC 4.2.99.20
   2-Succinyl-5-enolpyruvyl-6-hydroxy-3-cyclohexene-1-carboxylate → Pyruvate + SHCHC  (cytosol)
   Genes: AL524_RS10880

11. (1R,6R)-6-hydroxy-2-succinylcyclohexa-2,4-diene-1-carboxylate hydrolyase (2-succinylbenzoate-forming) (rxn02832_c0), EC 4.2.1.113
   SHCHC → H2O + Succinylbenzoate  (cytosol)
   Genes: AL524_RS10890

12. O-Succinylbenzoate:CoA ligase (AMP-forming) (rxn02831_c0), EC 6.2.1.26
   ATP + CoA + Succinylbenzoate → PPi + AMP + H+ + Succinylbenzoyl-CoA  (cytosol)
   Genes: AL524_RS10895

13. O-Succinylbenzoyl-CoA 1,4-dihydroxy-2-naphthoate-lyase (rxn02898_c0), EC 4.1.3.36
   Succinylbenzoyl-CoA → CoA + 1-4-Dihydroxy-2-naphthoate  (cytosol)
   Genes: AL524_RS10885

14. 4-(2-carboxyphenyl)-4-oxobutanoyl-CoA dehydratase (cyclizing) (rxn05024_c0), EC 4.1.3.36
   H+ + Succinylbenzoyl-CoA → H2O + 1,4-Dihydroxy-2-naphthoyl-CoA  (cytosol)
   Genes: AL524_RS10885

15. rxn03397_c0, EC 2.1.1.201
   S-Adenosyl-L-methionine + 2-Octaprenyl-6-methoxy-1,4-benzoquinone → S-Adenosyl-homocysteine + H+ + 2-Octaprenyl-3-methyl-6-methoxy-1,4-benzoquinone  (cytosol)

16. 2-Octaprenyl-3-methyl-6-methoxy-1,4-benzoquinone ,NADPH2:oxygen oxidoreductase (rxn04139_c0), EC 1.14.13.-
   NADPH + O2 + H+ + 2-Octaprenyl-3-methyl-6-methoxy-1,4-benzoquinone → H2O + NADP + 2-Octaprenyl-3-methyl-5-hydroxy-6-methoxy-1,4-benzoquinone  (cytosol)
   Genes: AL524_RS19560

Genes: AL524_RS10885, AL524_RS11030, AL524_RS10880, AL524_RS18125, AL524_RS20815, AL524_RS05205, AL524_RS11920, AL524_RS05135, AL524_RS19560, AL524_RS03720, AL524_RS08155, AL524_RS10665, AL524_RS10875, AL524_RS03690, AL524_RS10895, AL524_RS10870, AL524_RS19865, AL524_RS10890